androstenedione degradation II (anaerobic) in an organism or community that the file does not name
Subsystem of B_producta (DriesClose/Validation-PaRMMoSaHN), a genome-scale metabolic model of an organism or community that the file does not name. It holds 38 reactions and 4 genes.

1. Succinyl-CoA:acetyl-CoA C-acyltransferase (rxn00598_c0), EC 2.3.1.9, 2.3.1.16
   CoA + 3-Oxoadipyl-CoA → Acetyl-CoA + Succinyl-CoA  (cytosol)
   Genes: OCPOBL_18985
   KEGG R00829; MetaNetX MNXR94967

2. acetyl-CoA:propanoyl-CoA 2-C-acetyltransferase (rxn00676_c0), EC 2.3.1.9, 2.3.1.16
   Acetyl-CoA + Propionyl-CoA ⇌ CoA + 2-Methylacetoacetyl-CoA  (cytosol)
   Genes: OCPOBL_18985
   KEGG R00927; MetaNetX MNXR95195

3. butanoyl-CoA:acetyl-CoA C-butanoyltransferase (rxn00874_c0), EC 2.3.1.9, 2.3.1.16
   Acetyl-CoA + Butyryl-CoA ⇌ CoA + 3-Oxohexanoyl-CoA  (cytosol)
   Genes: OCPOBL_18985
   KEGG R01177; MetaNetX MNXR95196

4. (S)-Hydroxyhexanoyl-CoA:NAD+ oxidoreductase (rxn03249_c0), EC 1.1.1.35
   NAD + (S)-Hydroxyhexanoyl-CoA ⇌ H+ + NADH + 3-Oxohexanoyl-CoA  (cytosol)
   Genes: OCPOBL_18975
   KEGG R04748; MetaNetX MNXR100543

5. Octanoyl-CoA:acetyl-CoA C-acyltransferase (rxn02680_c0), EC 2.3.1.9, 2.3.1.16
   Acetyl-CoA + Octanoyl-CoA ⇌ CoA + 3-Oxodecanoyl-CoA  (cytosol)
   Genes: OCPOBL_18985
   KEGG R03778; MetaNetX MNXR95198

6. (S)-Hydroxydecanoyl-CoA:NAD+ oxidoreductase (rxn03244_c0), EC 1.1.1.35
   NAD + (S)-Hydroxydecanoyl-CoA ⇌ H+ + NADH + 3-Oxodecanoyl-CoA  (cytosol)
   Genes: OCPOBL_18975
   KEGG R04743; MetaNetX MNXR100545

7. myristoyl-CoA:acetylCoA C-myristoyltransferase (rxn02804_c0), EC 2.3.1.9, 2.3.1.16
   Acetyl-CoA + Myristoyl-CoA ⇌ CoA + 3-Oxopalmitoyl-CoA  (cytosol)
   Genes: OCPOBL_18985
   KEGG R03991; MetaNetX MNXR95203

8. (S)-3-Hydroxyhexadecanoyl-CoA:NAD+ oxidoreductase (rxn03239_c0), EC 1.1.1.35
   NAD + (S)-3-Hydroxyhexadecanoyl-CoA ⇌ H+ + NADH + 3-Oxopalmitoyl-CoA  (cytosol)
   Genes: OCPOBL_18975
   KEGG R04737; MetaNetX MNXR100548

9. Decanoyl-CoA:acetyl-CoA C-acyltransferase (rxn03243_c0), EC 2.3.1.9, 2.3.1.16
   Acetyl-CoA + Decanoyl-CoA ⇌ CoA + 3-Oxododecanoyl-CoA  (cytosol)
   Genes: OCPOBL_18985
   KEGG R04742; MetaNetX MNXR95200

10. (S)-3-Hydroxydodecanoyl-CoA:NAD+ oxidoreductase (rxn03242_c0), EC 1.1.1.35
   NAD + (S)-3-Hydroxydodecanoyl-CoA ⇌ H+ + NADH + 3-Oxododecanoyl-CoA  (cytosol)
   Genes: OCPOBL_18975
   KEGG R04741; MetaNetX MNXR100546

11. Hexanoyl-CoA:acetyl-CoA C-acyltransferase (rxn03248_c0), EC 2.3.1.9, 2.3.1.16
   Acetyl-CoA + Hexanoyl-CoA ⇌ CoA + 3-Oxooctanoyl-CoA  (cytosol)
   Genes: OCPOBL_18985
   KEGG R04747; MetaNetX MNXR109092

12. (S)-Hydroxyoctanoyl-CoA:NAD+ oxidoreductase (rxn03246_c0), EC 1.1.1.35
   NAD + (S)-Hydroxyoctanoyl-CoA ⇌ H+ + NADH + 3-Oxooctanoyl-CoA  (cytosol)
   Genes: OCPOBL_18975
   KEGG R04745; MetaNetX MNXR100544

13. rxn03796 (rxn03796_c0), EC 2.3.1.9, 2.3.1.16
   CoA + Benzoyl acetyl-CoA ⇌ H+ + Acetyl-CoA + Benzoyl-CoA  (cytosol)
   Genes: OCPOBL_18985
   KEGG R05506; MetaNetX MNXR109642

14. Acyl-CoA:acetyl-CoA C-acyltransferase (rxn05831_c0), EC 2.3.1.9, 2.3.1.16
   Acetyl-CoA + Acyl-CoA ⇌ CoA + 3-Oxoacyl-CoA  (cytosol)
   Genes: OCPOBL_18985
   KEGG R00391; MetaNetX MNXR100928

15. (3S)-3-Hydroxyacyl-CoA:NAD+ oxidoreductase (rxn06037_c0), EC 1.1.1.35
   NAD + (S)-3-Hydroxyacyl-CoA ⇌ H+ + NADH + 3-Oxoacyl-CoA  (cytosol)
   Genes: OCPOBL_18975
   KEGG R01778; MetaNetX MNXR100551

16. Lauroyl-CoA:acetyl-CoA C-acyltransferase (rxn06510_c0), EC 2.3.1.9, 2.3.1.16
   Acetyl-CoA + Lauroyl-CoA ⇌ CoA + 3-Oxotetradecanoyl-CoA  (cytosol)
   Genes: OCPOBL_18985
   KEGG R03858; MetaNetX MNXR95201

17. (S)-3-Hydroxytetradecanoyl-CoA:NAD+ oxidoreductase (rxn06777_c0), EC 1.1.1.35
   H+ + NADH + 3-Oxotetradecanoyl-CoA → NAD + (S)-3-Hydroxytetradecanoyl-CoA  (cytosol)
   Genes: OCPOBL_18975
   KEGG R04739; MetaNetX MNXR100547

18. rxn07681 (rxn07681_c0), EC 2.3.1.9, 2.3.1.16
   Acetyl-CoA + OPC6-CoA ⇌ CoA + 3-Oxo-OPC8-CoA  (cytosol)
   Genes: OCPOBL_18985
   KEGG R07891; MetaNetX MNXR111474

19. rxn07680 (rxn07680_c0), EC 1.1.1.35
   NAD + 3-Hydroxy-OPC8-CoA ⇌ H+ + NADH + 3-Oxo-OPC8-CoA  (cytosol)
   Genes: OCPOBL_18975
   KEGG R07890; MetaNetX MNXR111473

20. rxn07685 (rxn07685_c0), EC 2.3.1.9, 2.3.1.16
   Acetyl-CoA + OPC4-CoA ⇌ CoA + 3-Oxo-OPC6-CoA  (cytosol)
   Genes: OCPOBL_18985
   KEGG R07895; MetaNetX MNXR111478

21. rxn07684 (rxn07684_c0), EC 1.1.1.35
   NAD + 3-Hydroxy-OPC6-CoA ⇌ H+ + NADH + 3-Oxo-OPC6-CoA  (cytosol)
   Genes: OCPOBL_18975
   KEGG R07894; MetaNetX MNXR111477

22. rxn07689 (rxn07689_c0), EC 2.3.1.9, 2.3.1.16
   Acetyl-CoA + (+)-7-Isojasmonic acid CoA ⇌ CoA + 3-Oxo-OPC4-CoA  (cytosol)
   Genes: OCPOBL_18985
   KEGG R07899; MetaNetX MNXR111482

23. rxn07688 (rxn07688_c0), EC 1.1.1.35
   NAD + 3-Hydroxy-OPC4-CoA ⇌ H+ + NADH + 3-Oxo-OPC4-CoA  (cytosol)
   Genes: OCPOBL_18975
   KEGG R07898; MetaNetX MNXR111481

24. rxn07727 (rxn07727_c0), EC 2.3.1.9, 2.3.1.16
   Acetyl-CoA + (4Z,7Z,10Z,13Z,16Z,19Z)-Docosahexaenoyl-CoA ⇌ CoA + (6Z,9Z,12Z,15Z,18Z,21Z)-3-Oxotetracosahexa-6,9,12,15,18,21-enoyl-CoA  (cytosol)
   Genes: OCPOBL_18985
   KEGG R07937; MetaNetX MNXR111520

25. rxn07743 (rxn07743_c0), EC 2.3.1.9, 2.3.1.16
   Acetyl-CoA + (4Z,7Z,10Z,13Z,16Z)-Docosapentaenoyl-CoA ⇌ CoA + (6Z,9Z,12Z,15Z,18Z)-3-Oxotetracosapenta-6,9,12,15,18-enoyl-CoA  (cytosol)
   Genes: OCPOBL_18985
   KEGG R07953; MetaNetX MNXR111536

26. 7-methyl-3-oxo-6-octenoyl-CoA:acetyl-CoA C-acyltransferase (rxn07880_c0), EC 2.3.1.9, 2.3.1.16
   CoA + 7-Methyl-3-oxo-6-octenoyl-CoA ⇌ Acetyl-CoA + 5-Methylhex-4-enoyl-CoA  (cytosol)
   Genes: OCPOBL_18985
   KEGG R08091; MetaNetX MNXR111670

27. 3-methylcrotonyl-CoA:acetyl-CoA C-acyltransferase (rxn07884_c0), EC 2.3.1.9, 2.3.1.16
   CoA + 5-Methyl-3-oxo-4-hexenoyl-CoA ⇌ H+ + Acetyl-CoA + Dimethylacryloyl-CoA  (cytosol)
   Genes: OCPOBL_18985
   KEGG R08095; MetaNetX MNXR111674

28. (S)-3-Hydroxybutanoyl-CoA:NAD+ oxidoreductase (rxn01451_c0), EC 1.1.1.35
   NAD + (S)-3-Hydroxybutyryl-CoA ⇌ H+ + NADH + Acetoacetyl-CoA  (cytosol)
   Genes: OCPOBL_18975
   KEGG R01975; MetaNetX MNXR100541

29. 3alpha,7alpha,24-trihydroxy-5beta-cholestanoyl-CoA:NAD+ oxidoreductase (rxn03287_c0), EC 1.1.1.35
   NAD + 3alpha,7alpha,24-Trihydroxy-5beta-cholestanoyl-CoA ⇌ H+ + NADH + 3alpha,7alpha-Dihydroxy-5beta-24-oxocholestanoyl-CoA  (cytosol)
   Genes: OCPOBL_18975
   KEGG R04810; MetaNetX MNXR109134

30. acetyl-CoA C-acyltransferase, putative / 3-ketoacyl-CoA thiolase, putative (rxn03288_c0), EC 2.3.1.9, 2.3.1.16
   CoA + 3alpha,7alpha-Dihydroxy-5beta-24-oxocholestanoyl-CoA → Propionyl-CoA + Chenodeoxyglycocholoyl-CoA  (cytosol)
   Genes: OCPOBL_18985

31. 3alpha,7alpha,12alpha,24-tetrahydroxy-5beta-cholestanoyl-CoA:NAD+ oxidoreductase (rxn03289_c0), EC 1.1.1.35
   NAD + 3alpha,7alpha,12alpha,24-Tetrahydroxy-5beta-cholestanoyl-CoA ⇌ H+ + NADH + 3alpha,7alpha,12alpha-Trihydroxy-5beta-24-oxocholestanoyl-CoA  (cytosol)
   Genes: OCPOBL_18975
   KEGG R04812; MetaNetX MNXR109136

32. 3alpha,7alpha,12alpha,24-tetrahydroxy-5beta-cholestanoyl-CoA:NAD+ oxidoreductase (rxn15495_c0), EC 1.1.1.35
   NAD + (24R,25R)-3alpha,7alpha,12alpha,24-Tetrahydroxy-5beta-cholestan-26- oyl-CoA ⇌ H+ + NADH + 3alpha,7alpha,12alpha-Trihydroxy-5beta-24-oxocholestanoyl-CoA  (cytosol)
   Genes: OCPOBL_18975

33. (3S)-3-Hydroxyacyl-CoA:NAD+ oxidoreductase (rxn03860_c0), EC 1.1.1.35
   NAD + (Hydroxymethylphenyl)succinyl-CoA ⇌ H+ + NADH + Benzoylsuccinyl-CoA  (cytosol)
   Genes: OCPOBL_18975
   KEGG R05575; MetaNetX MNXR109693

34. (S)-3-hydroxyacyl-CoA:NAD+ oxidoreductase (rxn04750_c0), EC 1.1.1.35
   H+ + NADH + 3-Oxoadipyl-CoA → NAD + (3S)-3-Hydroxyadipyl-CoA  (cytosol)
   Genes: OCPOBL_18975
   KEGG R06941; MetaNetX MNXR100555

35. 3-hydroxy-5-methylhex-4-enoyl-CoA:NAD+ oxidoreductase (rxn07883_c0), EC 1.1.1.35
   NAD + 3-Hydroxy-5-methylhex-4-enoyl-CoA ⇌ H+ + NADH + 5-Methyl-3-oxo-4-hexenoyl-CoA  (cytosol)
   Genes: OCPOBL_18975
   KEGG R08094; MetaNetX MNXR111673

36. 3-hydroxyacyl-CoA dehydrogenase (3-oxooctadecanoyl-CoA) (rxn08700_c0), EC 1.1.1.35
   NAD + (S)-3-Hydroxyoctadecanoyl-CoA → H+ + NADH + 3-Oxostearoyl-CoA  (cytosol)
   Genes: OCPOBL_18975

37. 3-ketoacyl-CoA thiolase (rxn08767_c0), EC 2.3.1.9, 2.3.1.16
   CoA + 3-Oxostearoyl-CoA → H+ + Acetyl-CoA + Palmitoyl-CoA  (cytosol)
   Genes: OCPOBL_18985

38. 3-Hydroxy-2-methylpropanoate:NAD+ oxidoreductase (rxn15510_c0), EC 1.1.1.35
   NAD + (2R)-3-hydroxy-2-methylpropanoate ⇌ H+ + NADH + (2S)-2-methyl-3-oxopropanoate  (cytosol)
   Genes: OCPOBL_06065 or OCPOBL_13295 or OCPOBL_18975

Genes: OCPOBL_18985, OCPOBL_18975, OCPOBL_06065, OCPOBL_13295